One subsystem of SRR9274794.asm1 (Gibbons-Lab/2021_microbiome_course_data), a genome-scale metabolic model of an organism or community that the file does not name: 23 reactions and 24 genes.
The model file names no subsystems; reactions are grouped by the subsystem or pathway that their identifiers have in BiGG, VMH, KEGG or MetaCyc, so a group may be only a fragment of its pathway.

1. Alcohol dehydrogenase (ethanol, NADP), EC 1.1.1.1, 1.1.1.184, 1.1.1.2, 1.1.1.21, 1.1.1.71
   Ethanol + Nicotinamide adenine dinucleotide phosphate <=> Acetaldehyde + H+ + Nicotinamide adenine dinucleotide phosphate - reduced  (cytosol)
   Genes: k141_17_8 or k141_25_1 or k141_76_42

2. Enolase, EC 4.2.1.11
   D-Glycerate 2-phosphate <=> H2O + Phosphoenolpyruvate  (cytosol)
   Genes: k141_47_17

3. Pyruvate kinase, EC 2.7.1.40
   ADP + H+ + Phosphoenolpyruvate => ATP + Pyruvate  (cytosol)
   Genes: k141_4_18

4. L-lactate dehydrogenase, EC 1.1.1.27
   L-Lactate + Nicotinamide adenine dinucleotide <=> H+ + Nicotinamide adenine dinucleotide - reduced + Pyruvate  (cytosol)
   Genes: k141_25_17 or k141_35_12 or (k141_25_17 and k141_35_12)

5. Pyruvate dehydrogenase, EC 1.2.1.51, 1.2.4.1, 1.8.1.4, 2.3.1.12
   Coenzyme A + Nicotinamide adenine dinucleotide + Pyruvate => Acetyl-CoA + CO2 + Nicotinamide adenine dinucleotide - reduced  (cytosol)
   Genes: k141_1_25 or k141_76_31

6. Fructose-bisphosphate aldolase, EC 4.1.2.13
   D-Fructose 1,6-bisphosphate <=> Dihydroxyacetone phosphate + Glyceraldehyde 3-phosphate  (cytosol)
   Genes: k141_19_73

7. Triose-phosphate isomerase, EC 5.3.1.1
   Dihydroxyacetone phosphate <=> Glyceraldehyde 3-phosphate  (cytosol)
   Genes: k141_35_14 or k141_35_15

8. Glyceraldehyde-3-phosphate dehydrogenase, EC 1.2.1.12, 1.2.1.59
   Glyceraldehyde 3-phosphate + Nicotinamide adenine dinucleotide + Phosphate <=> 3-Phospho-D-glyceroyl phosphate + H+ + Nicotinamide adenine dinucleotide - reduced  (cytosol)
   Genes: k141_44_86

9. Glyceraldehyde-3-phosphate dehydrogenase (NAD(P)+) (phosphorylating), EC 1.2.1.13, 1.2.1.59
   3-Phospho-D-glyceroyl phosphate + H+ + Nicotinamide adenine dinucleotide phosphate - reduced => Glyceraldehyde 3-phosphate + Nicotinamide adenine dinucleotide phosphate + Phosphate  (cytosol)
   Genes: k141_44_86

10. Phosphoglycerate kinase, EC 2.7.2.3
   3-Phospho-D-glycerate + ATP <=> 3-Phospho-D-glyceroyl phosphate + ADP  (cytosol)
   Genes: k141_35_15

11. Fructose-bisphosphatase, EC 3.1.3.11
   D-Fructose 1,6-bisphosphate + H2O => D-Fructose 6-phosphate + Phosphate  (cytosol)
   Genes: k141_13_11

12. Glucose 6 phosphate isomerase, EC 5.3.1.9
   Beta D glucose 6 phosphate <=> D-Fructose 6-phosphate  (cytosol)
   Genes: k141_17_31

13. Glucose-6-phosphate isomerase, EC 5.3.1.9
   D-Glucose 6-phosphate <=> D-Fructose 6-phosphate  (cytosol)
   Genes: k141_17_31

14. Glucose-6-phosphateisomerase,glycosome
   Alpha-D-glucose 6 phosphate <=> D-Fructose 6-phosphate  (cytosol)
   Genes: k141_17_31

15. Glucose-1-phosphatase, EC 3.1.3.10
   D-Glucose 1-phosphate + H2O => D-Glucose + Phosphate  (cytosol)
   Genes: k141_47_36

16. Hexokinase (D-glucose:ATP), EC 2.7.1.1, 2.7.1.2
   ATP + D-Glucose => ADP + D-Glucose 6-phosphate + H+  (cytosol)
   Genes: k141_11_2 or k141_14_61

17. Glucose-6-phosphate phosphatase, EC 3.1.3.58, 3.1.3.9
   D-Glucose 6-phosphate + H2O => D-Glucose + Phosphate  (cytosol)
   Genes: k141_11_2 or k141_47_36

18. Glycine-cleavage complex, EC 1.8.1.4
   Dihydrolipolprotein H2S2X + Nicotinamide adenine dinucleotide => H+ + Lipoylprotein S2X + Nicotinamide adenine dinucleotide - reduced  (cytosol)
   Genes: k141_1_25 or k141_76_31 or (k141_1_25 and k141_22_8)

19. Glucose-1-phosphate adenylyltransferase, EC 2.7.7.27
   ATP + D-Glucose 1-phosphate + H+ => ADPglucose + Diphosphate  (cytosol)
   Genes: k141_34_19

20. Glucokinase/hexokinase (glc-A)
   ATP + Alpha D-glucose => ADP + Alpha-D-glucose 6 phosphate + H+  (cytosol)
   Genes: k141_14_61

21. Phosphoglycerate mutase, EC 5.4.2.1, 5.4.2.11, 5.4.2.12
   D-Glycerate 2-phosphate <=> 3-Phospho-D-glycerate  (cytosol)
   Genes: k141_14_25 or k141_34_37

22. 1,4-alpha-glucan branching enzyme (glycogen -> bglycogen), EC 2.4.1.18
   Glycogen C6H10O5 => Branching glycogen  (cytosol)
   Genes: k141_4_7

23. Glycogen debranching enzyme (bglycogen -> glycogen), EC 2.4.1.18
   Branching glycogen => Glycogen C6H10O5  (cytosol)
   Genes: k141_4_24

Genes: k141_17_8, k141_25_1, k141_76_42, k141_47_17, k141_19_73, k141_13_11, k141_47_36, k141_17_31, k141_11_2, k141_44_86, k141_1_25, k141_76_31, k141_22_8, k141_4_7, k141_4_24, k141_34_19, k141_14_61, k141_25_17, k141_35_12, k141_35_15, k141_14_25, k141_34_37, k141_4_18, k141_35_14

Subsystem: Glycolysis / Gluconeogenesis